bin37.fa_assembly.RAST.mdl (vicru93/Community-scale-metabolic-modelling-in-AD): Fructose and mannose metabolism
Organism: an organism or community that the file does not name
4 reactions and 7 genes.
The model file names no subsystems; reactions are grouped by the subsystem or pathway that their identifiers have in BiGG, VMH, KEGG or MetaCyc, so a group may be only a fragment of its pathway.

1. D-Fructose 1-phosphate D-glyceraldehyde-3-phosphate-lyase (rxn01870_c0), EC 4.1.2.13
   D-fructose-1-phosphate <=> Glycerone-phosphate + D-Glyceraldehyde  (cytosol)
   Genes: bin37.fa_assembly.RAST.CDS.1259_mRNA and bin37.fa_assembly.RAST.CDS.1259
   Rhea 30852, 30854; KEGG R02568; MetaNetX MNXR140842, MNXR99460

2. D-Mannose 6-phosphate 1,6-phosphomutase (rxn01329_c0), EC 5.4.2.8
   D-mannose-6-phosphate <=> D-Mannose1-phosphate  (cytosol)
   Genes: bin37.fa_assembly.RAST.CDS.2025 and bin37.fa_assembly.RAST.CDS.2025_mRNA and bin37.fa_assembly.RAST.CDS.1570
   Rhea 11143; KEGG R01818; MetaNetX MNXR138640, MNXR101729

3. GTP:alpha-D-mannose-1-phosphate guanylyltransferase (rxn00641_c0), EC 2.7.7.13
   GTP + D-Mannose1-phosphate => PPi + GDP-mannose  (cytosol)
   Genes: bin37.fa_assembly.RAST.CDS.1184_mRNA and bin37.fa_assembly.RAST.CDS.1184
   Rhea 15232; KEGG R00885; MetaNetX MNXR138572, MNXR101375

4. GDP:D-mannose-1-phosphate guanylyltransferase (rxn00640_c0), EC 2.7.7.22
   GDP + D-Mannose1-phosphate => Phosphate + GDP-mannose  (cytosol)
   Genes: bin37.fa_assembly.RAST.CDS.1184_mRNA and bin37.fa_assembly.RAST.CDS.1184
   Rhea 12908; KEGG R00883; MetaNetX MNXR101376, MNXR138573

Genes: bin37.fa_assembly.RAST.CDS.1184_mRNA, bin37.fa_assembly.RAST.CDS.1184, bin37.fa_assembly.RAST.CDS.1259_mRNA, bin37.fa_assembly.RAST.CDS.1259, bin37.fa_assembly.RAST.CDS.2025, bin37.fa_assembly.RAST.CDS.2025_mRNA, bin37.fa_assembly.RAST.CDS.1570